# Biosynthesis of amino acids - Acinetobacter baumannii LAC-4
KEGG pathway abal01230
Organism: Acinetobacter baumannii LAC-4 (Prokaryotes > Bacteria > other Gammaproteobacteria > Acinetobacter)
The steps and any description are KEGG's general ones. This genome's genes are matched to them by orthology.
Class: Pathway map

## Valine/isoleucine biosynthesis, pyruvate => valine / 2-oxobutanoate => isoleucine (module M00019, complete in this genome)
Step 1: Pyruvate => (S)-2-Acetolactate. (S)-2-Acetolactate + CO2 <=> 2 Pyruvate (R00226, EC 2.2.1.6). Catalysed by acetolactate synthase I/II/III large subunit: ABLAC_17240, ABLAC_32590; acetolactate synthase I/III small subunit: ABLAC_32580.
Step 2: (S)-2-Acetolactate <=> 3-Hydroxy-3-methyl-2-oxobutanoic acid (R05071, EC 1.1.1.86). Catalysed by ketol-acid reductoisomerase: ABLAC_32570.
Step 3: 3-Hydroxy-3-methyl-2-oxobutanoic acid => (R)-2,3-Dihydroxy-3-methylbutanoate. (R)-2,3-Dihydroxy-3-methylbutanoate + NADP+ <=> 3-Hydroxy-3-methyl-2-oxobutanoic acid + NADPH + H+ (R04440, EC 1.1.1.86). Catalysed by ketol-acid reductoisomerase: ABLAC_32570.
  Alternative to steps 2-3: (S)-2-Acetolactate => (R)-2,3-Dihydroxy-3-methylbutanoate. (R)-2,3-Dihydroxy-3-methylbutanoate + NADP+ <=> (S)-2-Acetolactate + NADPH + H+ (R04439, EC 1.1.1.86). Catalysed by ketol-acid reductoisomerase: ABLAC_32570.
Step 4: (R)-2,3-Dihydroxy-3-methylbutanoate => 3-Methyl-2-oxobutanoic acid. (R)-2,3-Dihydroxy-3-methylbutanoate <=> 3-Methyl-2-oxobutanoic acid + H2O (R04441, EC 4.2.1.9). Catalysed by dihydroxy-acid dehydratase: ABLAC_00230.
Step 5: 3-Methyl-2-oxobutanoic acid <=> L-Valine. L-Valine + 2-Oxoglutarate <=> 3-Methyl-2-oxobutanoic acid + L-Glutamate (R01214, EC 2.6.1.42). Catalysed by branched-chain amino acid aminotransferase: ABLAC_05790.
Step 6: New starting compound: 2-Oxobutanoate => (S)-2-Aceto-2-hydroxybutanoate. Pyruvate + 2-Oxobutanoate <=> (S)-2-Aceto-2-hydroxybutanoate + CO2 (R08648, EC 2.2.1.6). Catalysed by acetolactate synthase I/II/III large subunit: ABLAC_17240, ABLAC_32590; acetolactate synthase I/III small subunit: ABLAC_32580.
Step 7: (S)-2-Aceto-2-hydroxybutanoate <=> (R)-3-Hydroxy-3-methyl-2-oxopentanoate (R05069, EC 1.1.1.86). Catalysed by ketol-acid reductoisomerase: ABLAC_32570.
Step 8: (R)-3-Hydroxy-3-methyl-2-oxopentanoate => (R)-2,3-Dihydroxy-3-methylpentanoate. (R)-2,3-Dihydroxy-3-methylpentanoate + NADP+ <=> (R)-3-Hydroxy-3-methyl-2-oxopentanoate + NADPH + H+ (R05068, EC 1.1.1.86). Catalysed by ketol-acid reductoisomerase: ABLAC_32570.
Step 9: (R)-2,3-Dihydroxy-3-methylpentanoate => (S)-3-Methyl-2-oxopentanoic acid. (R)-2,3-Dihydroxy-3-methylpentanoate <=> (S)-3-Methyl-2-oxopentanoic acid + H2O (R05070, EC 4.2.1.9). Catalysed by dihydroxy-acid dehydratase: ABLAC_00230.
Step 10: (S)-3-Methyl-2-oxopentanoic acid <=> L-Isoleucine. L-Isoleucine + 2-Oxoglutarate <=> (S)-3-Methyl-2-oxopentanoic acid + L-Glutamate (R02199, EC 2.6.1.42). Catalysed by branched-chain amino acid aminotransferase: ABLAC_05790.

## Lysine biosynthesis, succinyl-DAP pathway, aspartate => lysine (module M00016, complete in this genome)
Step 1: L-Aspartate => 4-Phospho-L-aspartate. ATP + L-Aspartate <=> ADP + 4-Phospho-L-aspartate (R00480, EC 2.7.2.4). Catalysed by aspartate kinase: ABLAC_19870.
Step 2: 4-Phospho-L-aspartate => L-Aspartate 4-semialdehyde. L-Aspartate 4-semialdehyde + Orthophosphate + NADP+ <=> 4-Phospho-L-aspartate + NADPH + H+ (R02291, EC 1.2.1.11). Catalysed by aspartate-semialdehyde dehydrogenase: ABLAC_33610.
Step 3: L-Aspartate 4-semialdehyde => (2S,4S)-4-Hydroxy-2,3,4,5-tetrahydrodipicolinate. L-Aspartate 4-semialdehyde + Pyruvate <=> (2S,4S)-4-Hydroxy-2,3,4,5-tetrahydrodipicolinate + H2O (R10147, EC 4.3.3.7). Catalysed by 4-hydroxy-tetrahydrodipicolinate synthase: ABLAC_00580, ABLAC_16760, ABLAC_35650.
Step 4: (2S,4S)-4-Hydroxy-2,3,4,5-tetrahydrodipicolinate => 2,3,4,5-Tetrahydrodipicolinate. 2,3,4,5-Tetrahydrodipicolinate + NAD+ + H2O <=> (2S,4S)-4-Hydroxy-2,3,4,5-tetrahydrodipicolinate + NADH + H+ (R04198, EC 1.17.1.8). Catalysed by 4-hydroxy-tetrahydrodipicolinate reductase: ABLAC_00360. Alternatively: 2,3,4,5-Tetrahydrodipicolinate + NADP+ + H2O <=> (2S,4S)-4-Hydroxy-2,3,4,5-tetrahydrodipicolinate + NADPH + H+ (R04199, EC 1.17.1.8). Catalysed by 4-hydroxy-tetrahydrodipicolinate reductase: ABLAC_00360.
Step 5: 2,3,4,5-Tetrahydrodipicolinate => N-Succinyl-2-L-amino-6-oxoheptanedioate. Succinyl-CoA + 2,3,4,5-Tetrahydrodipicolinate + H2O <=> CoA + N-Succinyl-2-L-amino-6-oxoheptanedioate (R04365, EC 2.3.1.117). Catalysed by 2,3,4,5-tetrahydropyridine-2,6-dicarboxylate N-succinyltransferase: ABLAC_09320.
Step 6: N-Succinyl-2-L-amino-6-oxoheptanedioate => N-Succinyl-LL-2,6-diaminoheptanedioate. N-Succinyl-LL-2,6-diaminoheptanedioate + 2-Oxoglutarate <=> N-Succinyl-2-L-amino-6-oxoheptanedioate + L-Glutamate (R04475, EC 2.6.1.17). Catalysed by acetylornithine/N-succinyldiaminopimelate aminotransferase: ABLAC_28110; N-succinyldiaminopimelate aminotransferase: ABLAC_23050.
Step 7: N-Succinyl-LL-2,6-diaminoheptanedioate => LL-2,6-Diaminoheptanedioate. N-Succinyl-LL-2,6-diaminoheptanedioate + H2O <=> Succinate + LL-2,6-Diaminoheptanedioate (R02734, EC 3.5.1.18). Catalysed by succinyl-diaminopimelate desuccinylase: ABLAC_06740.
Step 8: LL-2,6-Diaminoheptanedioate <=> meso-2,6-Diaminoheptanedioate (R02735, EC 5.1.1.7). Catalysed by diaminopimelate epimerase: ABLAC_08660.
Step 9: meso-2,6-Diaminoheptanedioate => L-Lysine. meso-2,6-Diaminoheptanedioate <=> L-Lysine + CO2 (R00451, EC 4.1.1.20). Catalysed by diaminopimelate decarboxylase: ABLAC_08650.

## Shikimate pathway, phosphoenolpyruvate + erythrose-4P => chorismate (module M00022, complete in this genome)
Step 1: Phosphoenolpyruvate + D-Erythrose 4-phosphate => 2-Dehydro-3-deoxy-D-arabino-heptonate 7-phosphate. Phosphoenolpyruvate + D-Erythrose 4-phosphate + H2O <=> 2-Dehydro-3-deoxy-D-arabino-heptonate 7-phosphate + Orthophosphate (R01826, EC 2.5.1.54). Catalysed by 3-deoxy-7-phosphoheptulonate synthase: ABLAC_24980, ABLAC_27800.
Step 2: 2-Dehydro-3-deoxy-D-arabino-heptonate 7-phosphate => 3-Dehydroquinate. 2-Dehydro-3-deoxy-D-arabino-heptonate 7-phosphate <=> 3-Dehydroquinate + Orthophosphate (R03083, EC 4.2.3.4). Catalysed by 3-dehydroquinate synthase: ABLAC_03110.
Step 3: 3-Dehydroquinate => 3-Dehydroshikimate. 3-Dehydroquinate <=> 3-Dehydroshikimate + H2O (R03084, EC 4.2.1.10). Catalysed by 3-dehydroquinate dehydratase I: ABLAC_27560; 3-dehydroquinate dehydratase II: ABLAC_15530.
Step 4: 3-Dehydroshikimate => Shikimate. Shikimate + NADP+ <=> 3-Dehydroshikimate + NADPH + H+ (R02413, EC 1.1.1.25). Catalysed by shikimate dehydrogenase: ABLAC_03950.
Step 5: Shikimate => Shikimate 3-phosphate. ATP + Shikimate <=> ADP + Shikimate 3-phosphate (R02412, EC 2.7.1.71). Catalysed by shikimate kinase: ABLAC_03100.
Step 6: Shikimate 3-phosphate => 5-O-(1-Carboxyvinyl)-3-phosphoshikimate. Phosphoenolpyruvate + Shikimate 3-phosphate <=> Orthophosphate + 5-O-(1-Carboxyvinyl)-3-phosphoshikimate (R03460, EC 2.5.1.19). Catalysed by cyclohexadieny/prephenate dehydrogenase / 3-phosphoshikimate 1-carboxyvinyltransferase: ABLAC_12240.
Step 7: 5-O-(1-Carboxyvinyl)-3-phosphoshikimate => Chorismate. 5-O-(1-Carboxyvinyl)-3-phosphoshikimate <=> Chorismate + Orthophosphate (R01714, EC 4.2.3.5). Catalysed by chorismate synthase: ABLAC_25400.

## Histidine biosynthesis, PRPP => histidine (module M00026, complete in this genome)
Step 1: 5-Phospho-alpha-D-ribose 1-diphosphate => 1-(5-Phospho-D-ribosyl)-ATP. 1-(5-Phospho-D-ribosyl)-ATP + Diphosphate <=> ATP + 5-Phospho-alpha-D-ribose 1-diphosphate (R01071, EC 2.4.2.17). Catalysed by ATP phosphoribosyltransferase: ABLAC_31560; ATP phosphoribosyltransferase regulatory subunit: ABLAC_19910.
Step 2: 1-(5-Phospho-D-ribosyl)-ATP => Phosphoribosyl-AMP. 1-(5-Phospho-D-ribosyl)-ATP + H2O <=> Phosphoribosyl-AMP + Diphosphate (R04035, EC 3.6.1.31). Catalysed by phosphoribosyl-AMP cyclohydrolase / phosphoribosyl-ATP pyrophosphohydrolase: ABLAC_34430.
Step 3: Phosphoribosyl-AMP => 5-(5-Phospho-D-ribosylaminoformimino)-1-(5-phosphoribosyl)-imidazole-4-carboxamide. Phosphoribosyl-AMP + H2O <=> 5-(5-Phospho-D-ribosylaminoformimino)-1-(5-phosphoribosyl)-imidazole-4-carboxamide (R04037, EC 3.5.4.19). Catalysed by phosphoribosyl-AMP cyclohydrolase / phosphoribosyl-ATP pyrophosphohydrolase: ABLAC_34430.
Step 4: 5-(5-Phospho-D-ribosylaminoformimino)-1-(5-phosphoribosyl)-imidazole-4-carboxamide <=> N-(5'-Phospho-D-1'-ribulosylformimino)-5-amino-1-(5''-phospho-D-ribosyl)-4-imidazolecarboxamide (R04640, EC 5.3.1.16). Catalysed by phosphoribosylformimino-5-aminoimidazole carboxamide ribotide isomerase: ABLAC_02650.
Step 5: N-(5'-Phospho-D-1'-ribulosylformimino)-5-amino-1-(5''-phospho-D-ribosyl)-4-imidazolecarboxamide => D-erythro-1-(Imidazol-4-yl)glycerol 3-phosphate. N-(5'-Phospho-D-1'-ribulosylformimino)-5-amino-1-(5''-phospho-D-ribosyl)-4-imidazolecarboxamide + L-Glutamine <=> D-erythro-1-(Imidazol-4-yl)glycerol 3-phosphate + 1-(5'-Phosphoribosyl)-5-amino-4-imidazolecarboxamide + L-Glutamate (R04558, EC 4.3.2.10). Catalysed by imidazole glycerol-phosphate synthase subunit HisF: ABLAC_02570; imidazole glycerol-phosphate synthase subunit HisH: ABLAC_02680.
Step 6: D-erythro-1-(Imidazol-4-yl)glycerol 3-phosphate => 3-(Imidazol-4-yl)-2-oxopropyl phosphate. D-erythro-1-(Imidazol-4-yl)glycerol 3-phosphate <=> 3-(Imidazol-4-yl)-2-oxopropyl phosphate + H2O (R03457, EC 4.2.1.19). Catalysed by imidazoleglycerol-phosphate dehydratase: ABLAC_02690.
Step 7: 3-(Imidazol-4-yl)-2-oxopropyl phosphate => L-Histidinol phosphate. L-Histidinol phosphate + 2-Oxoglutarate <=> 3-(Imidazol-4-yl)-2-oxopropyl phosphate + L-Glutamate (R03243, EC 2.6.1.9). Catalysed by histidinol-phosphate aminotransferase: ABLAC_31540.
Step 8: L-Histidinol phosphate => L-Histidinol. Reaction R03013. No gene is listed for this step.
Step 9: L-Histidinol => L-Histidinal. L-Histidinol + NAD+ <=> L-Histidinal + NADH + H+ (R03012, EC 1.1.1.23). Catalysed by histidinol dehydrogenase: ABLAC_31550.
Step 10: L-Histidinal => L-Histidine. L-Histidinal + H2O + NAD+ <=> L-Histidine + NADH + H+ (R01163, EC 1.1.1.23). Catalysed by histidinol dehydrogenase: ABLAC_31550.

## Tryptophan biosynthesis, chorismate => tryptophan (module M00023, complete in this genome)
Step 1: Chorismate => Anthranilate. Chorismate + Ammonia <=> Anthranilate + Pyruvate + H2O (R00985, EC 4.1.3.27). Catalysed by anthranilate synthase component I: ABLAC_35080; anthranilate synthase component II: ABLAC_11070. Alternatively: Chorismate + L-Glutamine <=> Anthranilate + Pyruvate + L-Glutamate (R00986, EC 4.1.3.27). Catalysed by anthranilate synthase component I: ABLAC_35080; anthranilate synthase component II: ABLAC_11070.
Step 2: Anthranilate => N-(5-Phospho-D-ribosyl)anthranilate. N-(5-Phospho-D-ribosyl)anthranilate + Diphosphate <=> Anthranilate + 5-Phospho-alpha-D-ribose 1-diphosphate (R01073, EC 2.4.2.18). Catalysed by anthranilate phosphoribosyltransferase: ABLAC_11030.
Step 3: N-(5-Phospho-D-ribosyl)anthranilate <=> 1-(2-Carboxyphenylamino)-1-deoxy-D-ribulose 5-phosphate (R03509, EC 5.3.1.24). Catalysed by phosphoribosylanthranilate isomerase: ABLAC_06080.
Step 4: 1-(2-Carboxyphenylamino)-1-deoxy-D-ribulose 5-phosphate => Indoleglycerol phosphate. 1-(2-Carboxyphenylamino)-1-deoxy-D-ribulose 5-phosphate <=> Indoleglycerol phosphate + CO2 + H2O (R03508, EC 4.1.1.48). Catalysed by indole-3-glycerol phosphate synthase: ABLAC_11020.
Step 5: Indoleglycerol phosphate => L-Tryptophan. L-Serine + Indoleglycerol phosphate <=> L-Tryptophan + D-Glyceraldehyde 3-phosphate + H2O (R02722, EC 4.2.1.20). Catalysed by tryptophan synthase alpha chain: ABLAC_06140; tryptophan synthase beta chain: ABLAC_06090, ABLAC_25380.

## Threonine biosynthesis, aspartate => homoserine => threonine (module M00018, complete in this genome)
Step 1: L-Aspartate => 4-Phospho-L-aspartate. Reaction R00480 (ABLAC_19870), as in step 1 of module M00016.
Step 2: 4-Phospho-L-aspartate => L-Aspartate 4-semialdehyde. Reaction R02291 (ABLAC_33610), as in step 2 of module M00016.
Step 3: L-Aspartate 4-semialdehyde => L-Homoserine. L-Homoserine + NAD+ <=> L-Aspartate 4-semialdehyde + NADH + H+ (R01773, EC 1.1.1.3). Catalysed by homoserine dehydrogenase: ABLAC_25570, ABLAC_35410. Alternatively: L-Homoserine + NADP+ <=> L-Aspartate 4-semialdehyde + NADPH + H+ (R01775, EC 1.1.1.3). Catalysed by homoserine dehydrogenase: ABLAC_25570, ABLAC_35410.
Step 4: L-Homoserine => O-Phospho-L-homoserine. ATP + L-Homoserine <=> ADP + O-Phospho-L-homoserine (R01771, EC 2.7.1.39). Catalysed by phosphoserine / homoserine phosphotransferase: ABLAC_07070, ABLAC_18050; homoserine kinase type II: ABLAC_02580.
Step 5: O-Phospho-L-homoserine => L-Threonine. O-Phospho-L-homoserine + H2O <=> L-Threonine + Orthophosphate (R01466, EC 4.2.3.1). Catalysed by threonine synthase: ABLAC_35420.

## Ornithine biosynthesis, glutamate => ornithine (module M00028, complete in this genome)
Step 1: L-Glutamate => N-Acetyl-L-glutamate. Acetyl-CoA + L-Glutamate <=> CoA + N-Acetyl-L-glutamate (R00259, EC 2.3.1.1). Catalysed by glutamate N-acetyltransferase / amino-acid N-acetyltransferase: ABLAC_31340; amino-acid N-acetyltransferase: ABLAC_37340.
Step 2: N-Acetyl-L-glutamate => N-Acetyl-L-glutamate 5-phosphate. ATP + N-Acetyl-L-glutamate <=> ADP + N-Acetyl-L-glutamate 5-phosphate (R02649, EC 2.7.2.8). Catalysed by acetylglutamate kinase: ABLAC_29710.
Step 3: N-Acetyl-L-glutamate 5-phosphate => N-Acetyl-L-glutamate 5-semialdehyde. N-Acetyl-L-glutamate 5-semialdehyde + Orthophosphate + NADP+ <=> N-Acetyl-L-glutamate 5-phosphate + NADPH + H+ (R03443, EC 1.2.1.38). Catalysed by N-acetyl-gamma-glutamyl-phosphate reductase: ABLAC_27850.
Step 4: N-Acetyl-L-glutamate 5-semialdehyde => N-Acetylornithine. N-Acetylornithine + 2-Oxoglutarate <=> N-Acetyl-L-glutamate 5-semialdehyde + L-Glutamate (R02283, EC 2.6.1.11). Catalysed by acetylornithine/N-succinyldiaminopimelate aminotransferase: ABLAC_28110.
Step 5: N-Acetylornithine => L-Ornithine. N-Acetylornithine + L-Glutamate <=> L-Ornithine + N-Acetyl-L-glutamate (R02282, EC 2.3.1.35). Catalysed by glutamate N-acetyltransferase / amino-acid N-acetyltransferase: ABLAC_31340.

## Pentose phosphate pathway, non-oxidative phase, fructose-6P => ribose-5P (module M00007, complete in this genome)
Step 1: D-Fructose 6-phosphate + D-Glyceraldehyde 3-phosphate <=> D-Erythrose 4-phosphate + D-Xylulose 5-phosphate (R01067, EC 2.2.1.1). Catalysed by transketolase: ABLAC_23690.
Step 2: D-Erythrose 4-phosphate + D-Fructose 6-phosphate <=> Sedoheptulose 7-phosphate + D-Glyceraldehyde 3-phosphate. Sedoheptulose 7-phosphate + D-Glyceraldehyde 3-phosphate <=> D-Erythrose 4-phosphate + D-Fructose 6-phosphate (R08575, EC 2.2.1.2). Catalysed by transaldolase: ABLAC_14610.
Step 3: Sedoheptulose 7-phosphate + D-Glyceraldehyde 3-phosphate <=> D-Ribose 5-phosphate + D-Xylulose 5-phosphate (R01641, EC 2.2.1.1). Catalysed by transketolase: ABLAC_23690.
Step 4: D-Xylulose 5-phosphate <=> D-Ribulose 5-phosphate. D-Ribulose 5-phosphate <=> D-Xylulose 5-phosphate (R01529, EC 5.1.3.1). Catalysed by ribulose-phosphate 3-epimerase: ABLAC_31420.
Step 5: D-Ribulose 5-phosphate <=> D-Ribose 5-phosphate. D-Ribose 5-phosphate <=> D-Ribulose 5-phosphate (R01056, EC 5.3.1.6). Catalysed by ribose 5-phosphate isomerase A: ABLAC_27880.

## Serine biosynthesis, glycerate-3P => serine (module M00020, complete in this genome)
Step 1: 3-Phospho-D-glycerate <=> 3-Phosphonooxypyruvate. 3-Phospho-D-glycerate + NAD+ <=> 3-Phosphonooxypyruvate + NADH + H+ (R01513, EC 1.1.1.95). Catalysed by D-3-phosphoglycerate dehydrogenase / 2-oxoglutarate reductase: ABLAC_03480.
Step 2: 3-Phosphonooxypyruvate <=> O-Phospho-L-serine. O-Phospho-L-serine + 2-Oxoglutarate <=> 3-Phosphonooxypyruvate + L-Glutamate (R04173, EC 2.6.1.52). Catalysed by phosphoserine aminotransferase: ABLAC_08830.
Step 3: O-Phospho-L-serine => L-Serine. O-Phospho-L-serine + H2O <=> L-Serine + Orthophosphate (R00582, EC 3.1.3.3). Catalysed by phosphoserine phosphatase: ABLAC_00910; phosphoserine / homoserine phosphotransferase: ABLAC_07070, ABLAC_18050.

## Phenylalanine biosynthesis, chorismate => phenylpyruvate => phenylalanine (module M00024, complete in this genome)
Step 1: Chorismate <=> Prephenate (R01715, EC 5.4.99.5). Catalysed by chorismate mutase: ABLAC_14310; chorismate mutase / prephenate dehydratase: ABLAC_12230.
Step 2: Prephenate => Phenylpyruvate. Prephenate <=> Phenylpyruvate + H2O + CO2 (R01373, EC 4.2.1.51). Catalysed by chorismate mutase / prephenate dehydratase: ABLAC_12230.
Step 3: Phenylpyruvate => L-Phenylalanine. L-Phenylalanine + 2-Oxoglutarate <=> Phenylpyruvate + L-Glutamate (R00694, EC 2.6.1.1, 2.6.1.57, 2.6.1.9). Catalysed by aspartate aminotransferase: ABLAC_09640; histidinol-phosphate aminotransferase: ABLAC_31540; aromatic-amino-acid transaminase: ABLAC_36790.

## Tyrosine biosynthesis, chorismate => arogenate => tyrosine (module M00040, complete in this genome)
Step 1: Chorismate => Prephenate. Reaction R01715 (ABLAC_14310, ABLAC_12230), as in step 1 of module M00024.
Step 2: Prephenate => L-Arogenate. Oxaloacetate + L-Arogenate <=> L-Aspartate + Prephenate (R01731, EC 2.6.1.57). Catalysed by aromatic-amino-acid transaminase: ABLAC_36790.
Step 3: L-Arogenate => L-Tyrosine. L-Arogenate + NAD+ <=> L-Tyrosine + CO2 + NADH + H+ (R00732, EC 1.3.1.43). Catalysed by cyclohexadieny/prephenate dehydrogenase / 3-phosphoshikimate 1-carboxyvinyltransferase: ABLAC_12240.

## Citrate cycle, first carbon oxidation, oxaloacetate => 2-oxoglutarate (module M00010, complete in this genome)
Step 1: Oxaloacetate + Acetyl-CoA => Citrate. Citrate + CoA <=> Acetyl-CoA + H2O + Oxaloacetate (R00351, EC 2.3.3.1, 2.3.3.5). Catalysed by citrate synthase: ABLAC_07830; 2-methylcitrate synthase: ABLAC_36760.
Step 2: Citrate => Isocitrate. Citrate <=> cis-Aconitate + H2O (R01325, EC 4.2.1.3). Catalysed by aconitate hydratase: ABLAC_32270; aconitate hydratase 2 / 2-methylisocitrate dehydratase: ABLAC_13780. Then: Isocitrate <=> cis-Aconitate + H2O (R01900, EC 4.2.1.3). Catalysed by aconitate hydratase: ABLAC_32270; aconitate hydratase 2 / 2-methylisocitrate dehydratase: ABLAC_13780. Alternatively: Citrate <=> Isocitrate (R01324, EC 4.2.1.3). Catalysed by aconitate hydratase: ABLAC_32270; aconitate hydratase 2 / 2-methylisocitrate dehydratase: ABLAC_13780.
Step 3: Isocitrate => 2-Oxoglutarate. Isocitrate + NADP+ <=> Oxalosuccinate + NADPH + H+ (R01899, EC 1.1.1.42). Catalysed by isocitrate dehydrogenase: ABLAC_10010, ABLAC_10030. Then: Oxalosuccinate <=> 2-Oxoglutarate + CO2 (R00268, EC 1.1.1.42). Catalysed by isocitrate dehydrogenase: ABLAC_10010, ABLAC_10030. Alternatively: Isocitrate + NADP+ <=> 2-Oxoglutarate + CO2 + NADPH + H+ (R00267, EC 1.1.1.42). Catalysed by isocitrate dehydrogenase: ABLAC_10010, ABLAC_10030.

## Proline biosynthesis, glutamate => proline (module M00015, complete in this genome)
Step 1: L-Glutamate => L-Glutamyl 5-phosphate. ATP + L-Glutamate <=> ADP + L-Glutamyl 5-phosphate (R00239, EC 2.7.2.11). Catalysed by glutamate 5-kinase: ABLAC_09750.
Step 2: L-Glutamyl 5-phosphate => L-Glutamate 5-semialdehyde. L-Glutamate 5-semialdehyde + Orthophosphate + NADP+ <=> L-Glutamyl 5-phosphate + NADPH + H+ (R03313, EC 1.2.1.41). Catalysed by glutamate-5-semialdehyde dehydrogenase: ABLAC_32940.
Step 3: L-Glutamate 5-semialdehyde => (S)-1-Pyrroline-5-carboxylate. L-Glutamate 5-semialdehyde <=> (S)-1-Pyrroline-5-carboxylate + H2O (R03314). Non-enzymatic.
Step 4: (S)-1-Pyrroline-5-carboxylate => L-Proline. L-Proline + NADP+ <=> (S)-1-Pyrroline-5-carboxylate + NADPH + H+ (R01251, EC 1.5.1.2). Catalysed by pyrroline-5-carboxylate reductase: ABLAC_20510, ABLAC_31750.

## Arginine biosynthesis, ornithine => arginine (module M00844, complete in this genome)
Step 1: Carbamoyl phosphate + L-Ornithine => L-Citrulline. Carbamoyl phosphate + L-Ornithine <=> Orthophosphate + L-Citrulline (R01398, EC 2.1.3.3). Catalysed by ornithine carbamoyltransferase: ABLAC_15860.
Step 2: L-Citrulline + L-Aspartate => N-(L-Arginino)succinate. ATP + L-Citrulline + L-Aspartate <=> AMP + Diphosphate + N-(L-Arginino)succinate (R01954, EC 6.3.4.5). Catalysed by argininosuccinate synthase: ABLAC_18620.
Step 3: N-(L-Arginino)succinate => L-Arginine + Fumarate. N-(L-Arginino)succinate <=> Fumarate + L-Arginine (R01086, EC 4.3.2.1). Catalysed by argininosuccinate lyase: ABLAC_35220.

## Cysteine biosynthesis, serine => cysteine (module M00021, complete in this genome)
Step 1: L-Serine => O-Acetyl-L-serine. L-Serine + Acetyl-CoA <=> O-Acetyl-L-serine + CoA (R00586, EC 2.3.1.30). Catalysed by serine O-acetyltransferase: ABLAC_22550, ABLAC_22950.
Step 2: O-Acetyl-L-serine + Hydrogen sulfide => L-Cysteine. O-Acetyl-L-serine + Hydrogen sulfide <=> L-Cysteine + Acetate (R00897, EC 2.5.1.47). Catalysed by cysteine synthase: ABLAC_35890.

## Methionine biosynthesis, aspartate => homoserine => methionine (module M00017, partly present)
Step 1: L-Aspartate => 4-Phospho-L-aspartate. Reaction R00480 (ABLAC_19870), as in step 1 of module M00016.
Step 2: 4-Phospho-L-aspartate => L-Aspartate 4-semialdehyde. Reaction R02291 (ABLAC_33610), as in step 2 of module M00016.
Step 3: L-Aspartate 4-semialdehyde => L-Homoserine. Reaction R01773 (ABLAC_25570, ABLAC_35410), as in step 3 of module M00018. Alternatively: Reaction R01775 (ABLAC_25570, ABLAC_35410), as in step 3 of module M00018.
Step 4: L-Homoserine => O-Succinyl-L-homoserine. Succinyl-CoA + L-Homoserine <=> CoA + O-Succinyl-L-homoserine (R01777, EC 2.3.1.46). Catalysed by homoserine O-acetyltransferase/O-succinyltransferase: ABLAC_33150.
Step 5: O-Succinyl-L-homoserine => L-Cystathionine. Reaction R03260. No gene is listed for this step.
Step 6: From the product of step 3: L-Homoserine => O-Phospho-L-homoserine. Reaction R01771 (ABLAC_07070, ABLAC_18050, ABLAC_02580), as in step 4 of module M00018.
Step 7: O-Phospho-L-homoserine => L-Cystathionine. Reaction R13363. No gene is listed for this step.
Step 8: L-Cystathionine => L-Homocysteine. L-Cystathionine + H2O <=> L-Homocysteine + Ammonia + Pyruvate (R01286, EC 4.4.1.13). Catalysed by cysteine-S-conjugate beta-lyase: ABLAC_04260.
Step 9: L-Homocysteine => L-Methionine. 5-Methyltetrahydrofolate + L-Homocysteine <=> Tetrahydrofolate + L-Methionine (R00946, EC 2.1.1.13). Catalysed by 5-methyltetrahydrofolate--homocysteine methyltransferase: ABLAC_17390. Alternatively: 5-Methyltetrahydropteroyltri-L-glutamate + L-Homocysteine <=> Tetrahydropteroyltri-L-glutamate + L-Methionine (R04405, EC 2.1.1.14). Catalysed by 5-methyltetrahydropteroyltriglutamate--homocysteine methyltransferase: ABLAC_31100.

## Glycolysis, core module involving three-carbon compounds (module M00002, partly present)
Step 1: Glycerone phosphate <=> D-Glyceraldehyde 3-phosphate. D-Glyceraldehyde 3-phosphate <=> Glycerone phosphate (R01015, EC 5.3.1.1). Catalysed by triosephosphate isomerase (TIM): ABLAC_34570.
Step 2: D-Glyceraldehyde 3-phosphate <=> 3-Phospho-D-glyceroyl phosphate. D-Glyceraldehyde 3-phosphate + Orthophosphate + NAD+ <=> 3-Phospho-D-glyceroyl phosphate + NADH + H+ (R01061, EC 1.2.1.12). Catalysed by glyceraldehyde 3-phosphate dehydrogenase (phosphorylating): ABLAC_09710, ABLAC_19890.
Step 3: 3-Phospho-D-glyceroyl phosphate <=> 3-Phospho-D-glycerate. ATP + 3-Phospho-D-glycerate <=> ADP + 3-Phospho-D-glyceroyl phosphate (R01512, EC 2.7.2.3). Catalysed by phosphoglycerate kinase: ABLAC_23940.
Step 4: 3-Phospho-D-glycerate <=> 2-Phospho-D-glycerate. 2-Phospho-D-glycerate <=> 3-Phospho-D-glycerate (R01518, EC 5.4.2.12). Catalysed by 2,3-bisphosphoglycerate-independent phosphoglycerate mutase: ABLAC_35480.
Step 5: 2-Phospho-D-glycerate <=> Phosphoenolpyruvate. 2-Phospho-D-glycerate <=> Phosphoenolpyruvate + H2O (R00658, EC 4.2.1.11). Catalysed by enolase 1/2/3: ABLAC_27690.
Step 6: Phosphoenolpyruvate => Pyruvate. Reaction R00200. No gene is listed for this step.

## Tyrosine biosynthesis, chorismate => HPP => tyrosine (module M00025, partly present)
Step 1: Chorismate => Prephenate. Reaction R01715 (ABLAC_14310, ABLAC_12230), as in step 1 of module M00024.
Step 2: Prephenate => 3-(4-Hydroxyphenyl)pyruvate. Prephenate + NAD+ <=> 3-(4-Hydroxyphenyl)pyruvate + CO2 + NADH + H+ (R01728, EC 1.3.1.12). Catalysed by cyclohexadieny/prephenate dehydrogenase / 3-phosphoshikimate 1-carboxyvinyltransferase: ABLAC_12240.
Step 3: 3-(4-Hydroxyphenyl)pyruvate => L-Tyrosine. L-Tyrosine + 2-Oxoglutarate <=> 3-(4-Hydroxyphenyl)pyruvate + L-Glutamate (R00734, EC 2.6.1.1, 2.6.1.57, 2.6.1.9). Catalysed by aspartate aminotransferase: ABLAC_09640; histidinol-phosphate aminotransferase: ABLAC_31540; aromatic-amino-acid transaminase: ABLAC_36790.

## Isoleucine biosynthesis, pyruvate => 2-oxobutanoate (module M00535, partly present)
Step 1: Pyruvate => (R)-2-Methylmalate. Reaction R07399. No gene is listed for this step.
Step 2: (R)-2-Methylmalate => 2-Methylmaleate. (R)-2-Methylmalate <=> 2-Methylmaleate + H2O (R03896, EC 4.2.1.35). Catalysed by 3-isopropylmalate/(R)-2-methylmalate dehydratase large subunit: ABLAC_33730; 3-isopropylmalate/(R)-2-methylmalate dehydratase small subunit: ABLAC_33720.
Step 3: 2-Methylmaleate => D-erythro-3-Methylmalate. 2-Methylmaleate + H2O <=> D-erythro-3-Methylmalate (R03898, EC 4.2.1.35). Catalysed by 3-isopropylmalate/(R)-2-methylmalate dehydratase large subunit: ABLAC_33730; 3-isopropylmalate/(R)-2-methylmalate dehydratase small subunit: ABLAC_33720.
Step 4: D-erythro-3-Methylmalate => 2-Oxobutanoate. 2-Oxobutanoate + CO2 + NADH + H+ <=> D-erythro-3-Methylmalate + NAD+ (R00994, EC 1.1.1.85). Catalysed by 3-isopropylmalate dehydrogenase: ABLAC_33700.

## Further reactions
  L-Threonine => 2-Oxobutanoate. L-Threonine <=> 2-Oxobutanoate + Ammonia (R00996, EC 4.3.1.19). Catalysed by threonine dehydratase: ABLAC_06890, ABLAC_27890.
  L-Methionine => S-Adenosyl-L-methionine. Orthophosphate + Diphosphate + S-Adenosyl-L-methionine <=> ATP + L-Methionine + H2O (R00177, EC 2.5.1.6). Catalysed by S-adenosylmethionine synthetase: ABLAC_23670.
  S-Adenosyl-L-homocysteine => S-Ribosyl-L-homocysteine. S-Adenosyl-L-homocysteine + H2O <=> S-Ribosyl-L-homocysteine + Adenine (R00194, EC 3.2.2.9). Catalysed by adenosylhomocysteine nucleosidase: ABLAC_30680, ABLAC_37410.
  D-Fructose 1,6-bisphosphate <=> D-Glyceraldehyde 3-phosphate. D-Fructose 1,6-bisphosphate <=> Glycerone phosphate + D-Glyceraldehyde 3-phosphate (R01068, EC 4.1.2.13). Catalysed by fructose-bisphosphate aldolase, class II: ABLAC_23960.
  L-Arogenate => L-Phenylalanine. L-Arogenate <=> L-Phenylalanine + H2O + CO2 (R00691, EC 4.2.1.51). Catalysed by chorismate mutase / prephenate dehydratase: ABLAC_12230.
  D-Ribose 5-phosphate => 5-Phospho-alpha-D-ribose 1-diphosphate. ATP + D-Ribose 5-phosphate <=> AMP + 5-Phospho-alpha-D-ribose 1-diphosphate (R01049, EC 2.7.6.1). Catalysed by ribose-phosphate pyrophosphokinase: ABLAC_26690, ABLAC_30210.
  L-Aspartate 4-semialdehyde => L-2,4-Diaminobutanoate. L-Glutamate + L-Aspartate 4-semialdehyde <=> 2-Oxoglutarate + L-2,4-Diaminobutanoate (R06977, EC 2.6.1.76). Catalysed by diaminobutyrate-2-oxoglutarate transaminase: ABLAC_10270.
  3-Methyl-2-oxobutanoic acid => alpha-Isopropylmalate. alpha-Isopropylmalate + CoA <=> Acetyl-CoA + 3-Methyl-2-oxobutanoic acid + H2O (R01213, EC 2.3.3.13). Catalysed by 2-isopropylmalate synthase: ABLAC_33140.
  alpha-Isopropylmalate => (2R,3S)-3-Isopropylmalate. (2R,3S)-3-Isopropylmalate <=> alpha-Isopropylmalate (R10170, EC 4.2.1.33). Catalysed by 3-isopropylmalate/(R)-2-methylmalate dehydratase large subunit: ABLAC_33730; 3-isopropylmalate/(R)-2-methylmalate dehydratase small subunit: ABLAC_33720.
  (2R,3S)-3-Isopropylmalate => 4-Methyl-2-oxopentanoate. (2R,3S)-3-Isopropylmalate + NAD+ <=> 4-Methyl-2-oxopentanoate + CO2 + NADH + H+ (R10052, EC 1.1.1.85). Catalysed by 3-isopropylmalate dehydrogenase: ABLAC_33700.
  L-Aspartate <=> Oxaloacetate. L-Aspartate + 2-Oxoglutarate <=> Oxaloacetate + L-Glutamate (R00355, EC 2.6.1.1). Catalysed by aspartate aminotransferase: ABLAC_09640.
  L-Aspartate => L-Asparagine. ATP + L-Aspartate + L-Glutamine + H2O <=> AMP + Diphosphate + L-Asparagine + L-Glutamate (R00578, EC 6.3.5.4). Catalysed by asparagine synthase (glutamine-hydrolysing): ABLAC_16720.
  L-Glutamate => L-Glutamine. ATP + L-Glutamate + Ammonia <=> ADP + Orthophosphate + L-Glutamine (R00253, EC 6.3.1.2). Catalysed by glutamine synthetase: ABLAC_11100.
  L-Glutamine => L-Glutamate. 2 L-Glutamate + NADP+ <=> L-Glutamine + 2-Oxoglutarate + NADPH + H+ (R00114, EC 1.4.1.13). Catalysed by glutamate synthase (NADPH) large chain: ABLAC_03130; glutamate synthase (NADPH) small chain: ABLAC_03140.
  Glycine <=> L-Serine. 5,10-Methylenetetrahydrofolate + Glycine + H2O <=> Tetrahydrofolate + L-Serine (R00945, EC 2.1.2.1). Catalysed by glycine hydroxymethyltransferase: ABLAC_11910.
  L-Serine => Pyruvate. L-Serine <=> Pyruvate + Ammonia (R00220, EC 4.3.1.17, 4.3.1.19). Catalysed by L-serine dehydratase: ABLAC_21590; threonine dehydratase: ABLAC_06890, ABLAC_27890.
  2-Oxoglutarate <=> L-Glutamate. L-Alanine + 2-Oxoglutarate <=> Pyruvate + L-Glutamate (R00258, EC 2.6.1.2). Catalysed by alanine-synthesizing transaminase: ABLAC_23000.
  (S)-1-Pyrroline-5-carboxylate => L-Proline. L-Proline + NAD+ <=> (S)-1-Pyrroline-5-carboxylate + NADH + H+ (R01248, EC 1.5.1.2). Catalysed by pyrroline-5-carboxylate reductase: ABLAC_20510, ABLAC_31750.
  O-Phospho-L-serine => L-Cysteine. O-Phospho-L-serine + Hydrogen sulfide <=> L-Cysteine + Orthophosphate (R07274, EC 2.5.1.47). Catalysed by cysteine synthase: ABLAC_35890.
  O-Acetyl-L-serine => S-Sulfo-L-cysteine. O-Acetyl-L-serine + Thiosulfate <=> S-Sulfo-L-cysteine + Acetate (R03132, EC 2.5.1.144). Catalysed by S-sulfo-L-cysteine synthase (O-acetyl-L-serine-dependent): ABLAC_32090.
  L-Histidinol => L-Histidine. L-Histidinol + 2 NAD+ + H2O <=> L-Histidine + 2 NADH + 2 H+ (R01158, EC 1.1.1.23). Catalysed by histidinol dehydrogenase: ABLAC_31550.
  L-Leucine <=> 4-Methyl-2-oxopentanoate. L-Leucine + 2-Oxoglutarate <=> 4-Methyl-2-oxopentanoate + L-Glutamate (R01090, EC 2.6.1.42). Catalysed by branched-chain amino acid aminotransferase: ABLAC_05790.

## Modules complete in this genome
  Valine/isoleucine biosynthesis, pyruvate => valine / 2-oxobutanoate => isoleucine (M00019)
  Serine biosynthesis, glycerate-3P => serine (M00020)
  Cysteine biosynthesis, serine => cysteine (M00021)
  Shikimate pathway, phosphoenolpyruvate + erythrose-4P => chorismate (M00022)
  Tryptophan biosynthesis, chorismate => tryptophan (M00023)
  Phenylalanine biosynthesis, chorismate => phenylpyruvate => phenylalanine (M00024)
  Histidine biosynthesis, PRPP => histidine (M00026)
  Ornithine biosynthesis, glutamate => ornithine (M00028)
  Tyrosine biosynthesis, chorismate => arogenate => tyrosine (M00040)
  Citrate cycle, first carbon oxidation, oxaloacetate => 2-oxoglutarate (M00010)
  PRPP biosynthesis, ribose-5P => PRPP (M00005)
  Pentose phosphate pathway, non-oxidative phase, fructose-6P => ribose-5P (M00007)
  Proline biosynthesis, glutamate => proline (M00015)
  Lysine biosynthesis, succinyl-DAP pathway, aspartate => lysine (M00016)
  Threonine biosynthesis, aspartate => homoserine => threonine (M00018)
  Isoleucine biosynthesis, threonine => 2-oxobutanoate => isoleucine (M00570)
  Leucine biosynthesis, 2-oxoisovalerate => 2-oxoisocaproate (M00432)
  Arginine biosynthesis, ornithine => arginine (M00844)
